AGORA2 Aeromonas hydrophila 259: Starch and sucrose metabolism
Organism: Aeromonas hydrophila 259
17 reactions and 20 genes.

1. Amylomaltase (maltotriose), EC 2.4.1.25
   Maltose + maltotriose → D-glucose + Maltotetraose  (cytosol)
   Genes: F882_RS0119655

2. beta-glucosidase (methyl-alpha-D-glucoside), EC 3.2.1.21
   H2O + alpha-Methyl-D-glucoside ⇌ D-glucose + methanol  (cytosol)
   Genes: F882_RS0110040 or F882_RS0108725

3. beta-glucosidase, EC 3.2.1.21
   H2O + beta-Methylglucoside ⇌ D-glucose + methanol  (cytosol)
   Genes: F882_RS0108725 or F882_RS0110040

4. Sucrose:sucrose 1F-beta-D-fructosyltransferase
   2 Sucrose ⇌ 1F-beta-D-Fructosylsucrose + D-glucose  (cytosol)
   Genes: WP_017781287.1 or F882_RS0104170

5. Amylomaltase (maltotetraose), EC 2.4.1.25
   Maltose + Maltotetraose → D-glucose + maltopentaose  (cytosol)
   Genes: F882_RS0119655

6. Amylomaltase (maltopentaose), EC 2.4.1.25
   Maltose + maltopentaose → D-glucose + Maltohexaose  (cytosol)
   Genes: F882_RS0119655

7. Amylomaltase (maltohexaose), EC 2.4.1.25
   Maltose + Maltohexaose → D-glucose + maltoheptaose  (cytosol)
   Genes: F882_RS0119655

8. 1,4-beta-D-Glucan glucohydrolase, EC 3.2.1.21
   cellobiose + H2O → 2 D-glucose  (cytosol)
   Genes: F882_RS0110040 or F882_RS0108725

9. beta-glucoside kinase, cellobiose kinase
   ATP + cellobiose → 6-Phospho-beta-D-glucosyl-(1,4)-D-glucose + ADP + H+  (cytosol)
   Genes: F882_RS0102585

10. beta-fructofuranosidase, EC 3.2.1.26
   H2O + Sucrose 6-phosphate → D-Fructose + D-Glucose 6-phosphate  (cytosol)

11. glycogen synthase (ADPGlc), EC 2.4.1.21
   ADP alpha-D-glucoside(2-) → ADP + Glycogen + H+  (cytosol)
   Genes: F882_RS0111000

12. glycogen phosphorylase
   Glycogen + phosphate → D-Glucose 1-phosphate  (cytosol)
   Genes: F882_RS0115170 or WP_005300394.1

13. 3 phospho D glyceroyl phosphate alpha D glucose 1 phosphate 6 phosphotransferase
   3-Phospho-D-glyceroyl phosphate + D-Glucose 1-phosphate ⇌ 3-Phospho-D-glycerate + Alpha-D-Glucose 1,6-bisphosphate  (cytosol)
   Genes: F882_RS0113545

14. Alpha-Glucosidase, EC 3.2.1.20
   H2O + Maltose → 2 D-glucose  (cytosol)
   Genes: WP_017785218.1 or (WP_017784202.1 or F882_RS0103880)

15. maltose-6-phosphate hydrolase, EC 3.2.1.122
   H2O + Maltose 6-phosphate → D-Glucose 6-phosphate + D-glucose  (cytosol)
   Genes: F882_RS0107970

16. maltose O-acetyltransferase, EC 2.3.1.79
   Acetyl-CoA + Maltose ⇌ Acetyl-maltose + CoA  (cytosol)
   Genes: F882_RS0107620 or WP_010635198.1 or WP_017784552.1 or WP_017784998.1

17. trehalose-6-phosphate hydrolase, EC 3.2.1.93
   H2O + alpha,alpha-Trehalose 6-phosphate → D-Glucose 6-phosphate + D-glucose  (cytosol)
   Genes: F882_RS0110890 or F882_RS0111655